999422.3 (emmamglass/ProbioticsAndWomensHealth): Lipopolysaccharide biosynthesis
Organism: Segatella maculosa OT 289
13 reactions and 17 genes.
The model file names no subsystems; reactions are grouped by the subsystem or pathway that their identifiers have in BiGG, VMH, KEGG or MetaCyc, so a group may be only a fragment of its pathway.
Gene identifiers with a prefix, such as poc:NCTC13071_01896, appear to be sequence matches in KEGG and can belong to other species.

1. 2-Dehydro-3-deoxy-D-octonate-8-phosphate, EC 2.5.1.55, 4.1.2.16
   H2O + Phosphoenolpyruvate + D-Arabinose5-phosphate -> Phosphate + 3-Deoxy-D-manno-octulosonate8-phosphate  (cytosol)
   Genes: poc:NCTC13071_01896

2. 3-Deoxy-Manno-Octulosonate-8-Phosphatase, EC 3.1.3.45
   3-Deoxy-D-manno-octulosonate8-phosphate + H2O -> KDO + Phosphate  (cytosol)
   Genes: fbe:FF125_10320 or poc:NCTC13071_01567

3. CTP:3-deoxy-D-manno-octulosonate cytidylyltransferase, EC 2.7.7.38
   CTP + KDO -> CMP-KDO + PPi + H+  (cytosol)
   Genes: poc:NCTC13071_01407 or lyj:FKV23_08795

4. Cmp-3-Deoxy-D-Manno-Oct-2-Ulosonate:(Kdo)-Lipid Iva 3-Deoxy-D-Manno-Oct-2-Ulosonate Transferase, EC 2.4.99.13
   CMP-KDO + KDO-lipid IV(A) <-> kdo2-lipid iva + CMP + H+  (cytosol)
   Genes: hor:Hore_18890 or poc:NCTC13071_02495

5. LAUROYLACYLTRAN-RXN, EC 2.3.1.-, 2.3.1.241
   kdo2-lipid iva + Dodecanoyl-ACP <-> Lauroyl-KDO2-lipid IV(A) + ACP  (cytosol)
   Genes: pdn:HMPREF9137_0534 or gsu:GSU0243

6. Endotoxin Synthesis (myristoyl transferase), EC 2.3.1.-
   kdo2-lipid a + ACP <-> Lauroyl-KDO2-lipid IV(A) + Myristoyl-ACP  (cytosol)
   Genes: btrh:F543_17070

7. (R)-3-Hydroxytetradecanoly-[Acyl-Carrier-Protein]:Udp-N-Acetyl-Glucosamine 3-O-(3-Hydroxytetradecanoyl)Transferase, EC 2.3.1.129
   HMA + UDP-N-acetylglucosamine + H+ <-> UDP-3-O-(beta-hydroxymyristoyl)-N-acetylglucosamine + ACP  (cytosol)
   Genes: poc:NCTC13071_02408 or poc:NCTC13071_01548

8. LpxC deacetylase, EC 3.5.1.108
   H2O + UDP-3-O-(beta-hydroxymyristoyl)-N-acetylglucosamine <-> UDP-3-O-(beta-hydroxymyristoyl)-D-glucosamine + Acetate  (cytosol)
   Genes: poc:NCTC13071_01547

9. (3R)-3-Hydroxymyristoyl-[Acyl-Carrier Protein]:Udp-3-O-[(3R)-3-Hydroxymyristoyl]-Alpha-D-Glucosamine N-Acetyltransferase, EC 2.3.1.191
   UDP-2,3-bis(3-hydroxytetradecanoyl)glucosamine + ACP <-> UDP-3-O-(beta-hydroxymyristoyl)-D-glucosamine + HMA  (cytosol)
   Genes: poc:NCTC13071_01546

10. Cmp-3-Deoxy-D-Manno-Oct-2-Ulosonate:Lipid Iva 3-Deoxy-D-Manno-Oct-2-Ulosonate Transferase, EC 2.4.99.12
   Lipid IV(A) + CMP-KDO <-> KDO-lipid IV(A) + CMP + H+  (cytosol)
   Genes: hor:Hore_18890 or poc:NCTC13071_02495

11. Udp-2,3-Diacylglucosamine Pyrophosphatase, EC 3.6.1.54
   H2O + UDP-2,3-bis(3-hydroxytetradecanoyl)glucosamine -> 2 H+ + UMP + Lipid X  (cytosol)
   Genes: poc:NCTC13071_02551

12. Udp-2,3-Bis(3-Hydroxytetradecanoyl)Glucosamine:2,3-Bis-(3-Hydroxytetradecanoyl)-Alpha-D-Glucosaminyl-1-Phosphate 2,3-Bis(3-Hydroxytetradecanoyl)-Glucosaminyltransferase, EC 2.4.1.182
   UDP-2,3-bis(3-hydroxytetradecanoyl)glucosamine + Lipid X <-> Lipid A disaccharide + UDP  (cytosol)
   Genes: poc:NCTC13071_00158

13. Lipid-A 4'-Kinase, EC 2.7.1.130
   ATP + Lipid A disaccharide <-> ADP + H+ + Lipid IV(A)  (cytosol)
   Genes: poc:NCTC13071_01950

Genes: poc:NCTC13071_02408, poc:NCTC13071_01548, hor:Hore_18890, poc:NCTC13071_02495, poc:NCTC13071_00158, fbe:FF125_10320, poc:NCTC13071_01567, pdn:HMPREF9137_0534, gsu:GSU0243, poc:NCTC13071_01407, lyj:FKV23_08795, poc:NCTC13071_01547, poc:NCTC13071_01896, poc:NCTC13071_01546, poc:NCTC13071_02551, poc:NCTC13071_01950, btrh:F543_17070